SRR9222316.asm1 (Gibbons-Lab/2021_microbiome_course_data): Cofactor and Prosthetic Group Biosynthesis
Organism: an organism or community that the file does not name
92 reactions and 68 genes.
The model file names no subsystems; reactions are grouped by the subsystem or pathway that their identifiers have in BiGG, VMH, KEGG or MetaCyc, so a group may be only a fragment of its pathway.

reaction | equation | compartment | EC | gene rule | PMID
4-amino-4-deoxychorismate synthase | Chorismate + L-Glutamine -> 4-amino-4-deoxychorismate + L-Glutamate | cytosol | 2.6.1.85 | k141_26_32 or k141_26_33 or k141_76_33 or (k141_26_32 and k141_26_33) or (k141_26_32 and k141_76_33) | -
4-aminobenzoate synthase | 4-amino-4-deoxychorismate -> 4-Aminobenzoate + H+ + Pyruvate | cytosol | 4.1.3.38 | k141_57_111 or k141_76_33 or (k141_26_32 and k141_76_33) | -
Dihydropteroate synthase | 4-Aminobenzoate + 6-hydroxymethyl-dihydropterin pyrophosphate -> Dihydropteroate + Diphosphate | cytosol | 2.5.1.15 | k141_12_28 | -
Dihydrofolate synthase | ATP + Dihydropteroate + L-Glutamate -> ADP + 7,8-Dihydrofolate + H+ + Phosphate | cytosol | 6.3.2.12, 6.3.2.17 | k141_12_31 or k141_67_28 | -
Dihydrofolate reductase | 7,8-Dihydrofolate + H+ + NADPH <-> NADP+ + 5,6,7,8-Tetrahydrofolate | cytosol | 1.5.1.3 | k141_12_28 or k141_18_23 | -
1-deoxy-D-xylulose 5-phosphate synthase | Glyceraldehyde 3-phosphate + H+ + Pyruvate -> CO2 + 1-deoxy-D-xylulose 5-phosphate | cytosol | 2.2.1.7 | - | -
1-deoxy-D-xylulose reductoisomerase | 1-deoxy-D-xylulose 5-phosphate + H+ + NADPH -> 2-C-methyl-D-erythritol 4-phosphate + NADP+ | cytosol | 1.1.1.267 | - | -
2-C-methyl-D-erythritol 4-phosphate cytidylyltransferase | 2-C-methyl-D-erythritol 4-phosphate + CTP + H+ -> 4-(cytidine 5'-diphospho)-2-C-methyl-D-erythritol + Diphosphate | cytosol | 2.7.7.60 | - | -
4-(cytidine 5'-diphospho)-2-C-methyl-D-erythritol kinase | 4-(cytidine 5'-diphospho)-2-C-methyl-D-erythritol + ATP -> 2-phospho-4-(cytidine 5'-diphospho)-2-C-methyl-D-erythritol + ADP + H+ | cytosol | 2.7.1.148 | - | -
2-C-methyl-D-erythritol 2,4-cyclodiphosphate synthase | 2-phospho-4-(cytidine 5'-diphospho)-2-C-methyl-D-erythritol -> 2-C-methyl-D-erythritol 2,4-cyclodiphosphate + CMP | cytosol | 4.6.1.12 | - | -
Thiazole phosphate synthesis | ATP + L-Cysteine + 1-deoxy-D-xylulose 5-phosphate + L-Tyrosine -> 4-Hydroxy-benzyl alcohol + 4-Methyl-5-(2-phosphoethyl)-thiazole + L-Alanine + AMP + CO2 + H2O + H+ + Diphosphate | cytosol | - | k141_57_39 or k141_67_156 or k141_67_30 or (k141_57_39 and k141_72_51) or (k141_67_156 and k141_72_51) or (k141_67_31 and k141_72_51) | -
Thiamine-phosphate diphosphorylase | 2-Methyl-4-amino-5-hydroxymethylpyrimidine diphosphate + 4-Methyl-5-(2-phosphoethyl)-thiazole + H+ -> Diphosphate + Thiamin monophosphate | cytosol | 2.5.1.3 | - | -
Thiamine-phosphate kinase | ATP + Thiamin monophosphate -> ADP + Thiamine diphosphate | cytosol | 2.7.4.16 | - | -
Thiamin pyrophosphatase | H2O + Thiamine diphosphate -> H+ + Phosphate + Thiamin monophosphate | cytosol | 3.6.1.-, 3.6.1.15 | k141_57_123 | -
Alanine transaminase | L-Alanine + Pyridoxal 5'-phosphate -> Pyridoxamine 5'-phosphate + Pyruvate | cytosol | - | k141_76_23 | -
Glutamyl-tRNA synthetase | ATP + L-Glutamate + TRNA (Glu) -> AMP + L-Glutamyl-tRNA(Glu) + Diphosphate | cytosol | 6.1.1.17, 6.1.1.24 | k141_74_52 | -
Glutamyl-tRNA reductase | L-Glutamyl-tRNA(Glu) + H+ + NADPH -> L-Glutamate 1-semialdehyde + NADP+ + TRNA (Glu) | cytosol | 1.2.1.70 | - | -
Glutamate-1-semialdehyde aminotransferase | L-Glutamate 1-semialdehyde <-> 5-Amino-4-oxopentanoate | cytosol | 5.4.3.8 | - | -
Porphobilinogen synthase | 2 5-Amino-4-oxopentanoate -> 2 H2O + H+ + Porphobilinogen | cytosol | 4.2.1.24 | - | -
O-Phospho-4-hydroxy-L-threonine:2-oxoglutarate aminotransferase | L-Glutamate + 2-Oxo-3-hydroxy-4-phosphobutanoate <-> 2-Oxoglutarate + O-Phospho-4-hydroxy-L-threonine | cytosol | 2.6.1.52 | k141_12_16 | -
4-Hydroxy-L-threonine synthase | H2O + O-Phospho-4-hydroxy-L-threonine -> 4-Hydroxy-L-threonine + Phosphate | cytosol | 4.2.3.1 | k141_27_8 | -
Pyridoxal 5-phosphate synthase | Glyceraldehyde 3-phosphate + L-Glutamine + D-Ribulose 5-phosphate <-> L-Glutamate + 3 H2O + H+ + Phosphate + Pyridoxal 5'-phosphate | cytosol | 4.3.3.6 | k141_42_16 or (k141_42_15 and k141_42_16) | -
D-alanine transaminase | D-Alanine + Pyridoxal 5'-phosphate -> Pyridoxamine 5'-phosphate + Pyruvate | cytosol | - | k141_76_23 | -
Pyridoxal 5-phosphate phosphatase | H2O + Pyridoxal 5'-phosphate -> Phosphate + Pyridoxal | cytosol | 3.1.3.74 | k141_57_182 or k141_67_172 or k141_74_32 | -
Pyridoxal kinase | ATP + Pyridoxal -> ADP + H+ + Pyridoxal 5'-phosphate | cytosol | 2.7.1.35 | - | -
S-adenosylmethione:2-demthylmenaquinole methyltransferase (menaquinone 8) | 2-Demethylmenaquinol 8 + S-Adenosyl-L-methionine -> S-Adenosyl-L-homocysteine + H+ + Menaquinol 8 | cytosol | 2.1.1.163 | k141_15_25 | -
S-adenosylmethione:2-demethylmenaquinone methyltransferase | 2-Demethylmenaquinone 8 + S-Adenosyl-L-methionine -> S-Adenosyl-L-homocysteine + H+ + Menaquinone 8 | cytosol | - | k141_15_25 | -
1-hydroxy-2-methyl-2-(E)-butenyl 4-diphosphate reductase (dmpp) | 1-hydroxy-2-methyl-2-(E)-butenyl 4-diphosphate + H+ + NADH -> Dimethylallyl diphosphate + H2O + NAD+ | cytosol | 1.17.1.2 | k141_18_37 | -
Dimethylallyltranstransferase | Dimethylallyl diphosphate + Isopentenyl diphosphate -> Geranyl diphosphate + Diphosphate | cytosol | 2.5.1.1 | k141_32_40 | -
Geranyltranstransferase | Geranyl diphosphate + Isopentenyl diphosphate -> Farnesyl diphosphate + Diphosphate | cytosol | 2.5.1.10 | k141_32_40 or k141_57_66 | -
Octaprenyl pyrophosphate synthase | Farnesyl diphosphate + 5 Isopentenyl diphosphate -> All-trans-Octaprenyl diphosphate + 5 Diphosphate | cytosol | 2.5.1.90 | k141_32_40 | -
Undecaprenyl diphosphate synthase | Farnesyl diphosphate + 8 Isopentenyl diphosphate + H+ -> 8 Diphosphate + Undecaprenyl diphosphate | cytosol | 2.5.1.31 | k141_57_66 or (k141_32_40 and k141_57_66) | -
Isopentenyl-diphosphate D-isomerase | Isopentenyl diphosphate <-> Dimethylallyl diphosphate | cytosol | 5.3.3.2 | k141_18_5 | -
Flavin reductase | H+ + NADPH + Riboflavin C17H20N4O6 -> NADP+ + Reduced riboflavin | cytosol | 1.5.1.30, 1.5.1.41 | k141_65_94 | -
GDP diphosphokinase | ATP + GDP -> AMP + H+ + Guanosine 3',5'-bis(diphosphate) | cytosol | 2.7.6.5 | k141_57_12 or k141_67_159 | -
Guanosine-3',5'-bis(diphosphate) 3'-diphosphatase | H2O + Guanosine 3',5'-bis(diphosphate) -> GDP + Diphosphate | cytosol | 3.1.7.2 | k141_57_12 or k141_67_159 | -
Glutathione oxidoreductase | Oxidized glutathione + H+ + NADPH <-> 2 Reduced glutathione + NADP+ | cytosol | 1.8.1.7 | k141_67_27 or k141_72_65 | -
Glutathione hydralase (periplasmic) | Reduced glutathione + H2O -> Cys Gly + L-Glutamate | periplasm | 3.4.19.13 | - | -
GTP cyclohydrolase I | GTP + H2O -> 2-Amino-4-hydroxy-6-(erythro-1,2,3-trihydroxypropyl)dihydropteridine triphosphate + Formate + H+ | cytosol | 3.5.4.16 | k141_12_29 | -
Dihydroneopterin triphosphate pyrophosphatase | 2-Amino-4-hydroxy-6-(erythro-1,2,3-trihydroxypropyl)dihydropteridine triphosphate + H2O -> Dihydroneopterin monophosphate + H+ + Diphosphate | cytosol | 3.6.1.67 | k141_24_33 or k141_26_24 or k141_33_31 or k141_57_196 | -
Dihydroneopterin monophosphate dephosphorylase | Dihydroneopterin monophosphate + H2O -> Dihydroneopterin + Phosphate | cytosol | 3.6.1.- | k141_26_24 or k141_57_196 | -
Dihydroneopterin aldolase reversible | Dihydroneopterin <-> 6-hydroxymethyl dihydropterin + Glycolaldehyde | cytosol | 4.1.2.25 | k141_12_26 | -
6-hydroxymethyl-dihydropterin pyrophosphokinase | 6-hydroxymethyl dihydropterin + ATP -> 6-hydroxymethyl-dihydropterin pyrophosphate + AMP + H+ | cytosol | 2.7.6.3 | k141_12_25 | -
GTP diphosphokinase | ATP + GTP -> AMP + Guanosine 3'-diphosphate 5'-triphosphate + H+ | cytosol | 2.7.6.5 | k141_57_12 or k141_67_159 | -
Guanosine 3'-diphosphate 5'-triphosphate 3'-diphosphatase | Guanosine 3'-diphosphate 5'-triphosphate + H2O -> GTP + Diphosphate | cytosol | 3.1.7.2 | k141_57_12 | -
Hydroxymethylpyrimidine kinase (ATP) | 4-Amino-5-hydroxymethyl-2-methylpyrimidine + ATP -> 4-Amino-2-methyl-5-phosphomethylpyrimidine + ADP + H+ | cytosol | 2.7.1.49 | k141_15_45 | -
Phosphomethylpyrimidine kinase | 4-Amino-2-methyl-5-phosphomethylpyrimidine + ATP -> 2-Methyl-4-amino-5-hydroxymethylpyrimidine diphosphate + ADP | cytosol | 2.7.4.7 | k141_15_45 | -
2-Methyl-4-amino-5-hydroxymethylpyrimidine diphosphatase | 2-Methyl-4-amino-5-hydroxymethylpyrimidine diphosphate + H2O -> 4-Amino-2-methyl-5-phosphomethylpyrimidine + H+ + Phosphate | cytosol | - | k141_57_182 or k141_67_172 | -
Isochorismate synthase | Chorismate <-> Isochorismate | cytosol | 5.4.4.2 | - | -
Isochorismatase | H2O + Isochorismate -> 2,3-Dihydro-2,3-dihydroxybenzoate + Pyruvate | cytosol | 3.3.2.1 | - | -
2,3-dihydro-2,3-dihydroxybenzoate dehydrogenase | 2,3-Dihydro-2,3-dihydroxybenzoate + NAD+ <-> 2,3-Dihydroxybenzoate + H+ + NADH | cytosol | 1.3.1.28 | k141_67_15 | -
1-hydroxy-2-methyl-2-(E)-butenyl 4-diphosphate reductase (ipdp) | 1-hydroxy-2-methyl-2-(E)-butenyl 4-diphosphate + H+ + NADH -> H2O + Isopentenyl diphosphate + NAD+ | cytosol | 1.17.1.2 | k141_18_37 | -
Lipoate-ATP adenylate transferase | ATP + Lipoate + H+ -> Lipoyl-AMP + Diphosphate | cytosol | 2.7.7.63, 6.3.1.20 | k141_76_193 | -
Lipoyl-adenylate protein ligase | Lipoyl-AMP -> AMP + Lipoate (protein bound) | cytosol | - | k141_76_193 | -
L threonine kinase | ATP + L-Threonine -> ADP + H+ + L-Threonine O-3-phosphate | cytosol | 2.7.1.177 | k141_67_181 | -
L threonine phosphate decarboxylase | H+ + L-Threonine O-3-phosphate -> D-1-Aminopropan-2-ol O-phosphate + CO2 | cytosol | 4.1.1.81 | k141_44_113 | -
NAD diphosphatase | H2O + NAD+ -> AMP + 2 H+ + NMN | cytosol | 3.6.1.22, 3.6.1.9 | k141_12_46 | -
Nicotinamide-nucleotide adenylyltransferase | ATP + H+ + NMN -> NAD+ + Diphosphate | cytosol | 2.7.7.1, 2.7.7.18 | k141_25_31 | -
NAD kinase | ATP + NAD+ -> ADP + H+ + NADP+ | cytosol | 2.7.1.23 | k141_67_160 | -
NAD synthase (nh3) | ATP + Deamino-NAD+ + Ammonium -> AMP + H+ + NAD+ + Diphosphate | cytosol | 6.3.1.5, 6.3.5.1 | k141_57_98 or k141_67_93 | -
Nicotinamidase | H2O + Nicotinamide -> Nicotinate + Ammonium | cytosol | 3.5.1.19 | k141_15_42 or k141_25_42 | -
Nicotinic acid mononucleotide pyrophosphorylase | ATP + H2O + Nicotinate + 5-Phospho-alpha-D-ribose 1-diphosphate -> ADP + Nicotinate D-ribonucleotide + Phosphate + Diphosphate | cytosol | 6.3.4.21 | k141_57_97 | -
PDBL_3 | Dihydroxyacetone phosphate + L-Glutamine + D-Ribulose 5-phosphate -> L-Glutamate + 3 H2O + H+ + Phosphate + Pyridoxal 5'-phosphate | cytosol | - | k141_42_15 and k141_42_16 | -
PDBL_4 | Dihydroxyacetone phosphate + L-Glutamine + Alpha-D-Ribose 5-phosphate -> L-Glutamate + 3 H2O + H+ + Phosphate + Pyridoxal 5'-phosphate | cytosol | - | k141_42_15 and k141_42_16 | -
PNCDC | H+ + N-Pantothenoylcysteine -> CO2 + Pantetheine | cytosol | 4.1.1.30 | k141_76_45 | -
Riboflavin kinase | ATP + Riboflavin C17H20N4O6 -> ADP + FMN C17H19N4O9P + H+ | cytosol | 2.7.1.26 | k141_76_180 | -
FMN adenylyltransferase | ATP + FMN C17H19N4O9P + H+ -> FAD + Diphosphate | cytosol | 2.7.7.2 | k141_76_180 | -
Uroporphyrinogen-III synthase | Hydroxymethylbilane -> H2O + Uroporphyrinogen III | cytosol | 4.2.1.75 | - | -
Uroporphyrinogen decarboxylase (uroporphyrinogen III) | 4 H+ + Uroporphyrinogen III -> 4 CO2 + Coproporphyrinogen III | cytosol | 4.1.1.37 | - | -
Coproporphyrinogen oxidase (O2 required) | Coproporphyrinogen III + 2 H+ + O2 -> 2 CO2 + 2 H2O + Protoporphyrinogen IX | cytosol | 1.3.3.3 | k141_44_106 | -
Protoporphyrinogen oxidase (aerobic) | 1.5 O2 + Protoporphyrinogen IX -> 3 H2O + Protoporphyrin | cytosol | 1.3.3.4 | k141_76_21 | -
Ferrochelatase | Fe2+ + Protoporphyrin -> 2 H+ + Protoheme | cytosol | 4.99.1.1 | k141_76_147 or k141_76_206 | -
Oxygen Independent coproporphyrinogen-III oxidase | 2 S-Adenosyl-L-methionine + Coproporphyrinogen III -> 2 CO2 + 2 5'-Deoxyadenosine + 2 L-Methionine + Protoporphyrinogen IX | cytosol | 1.3.98.3, 1.3.99.22 | k141_44_106 | -
5'-deoxyadenosine nuclosidase | 5'-Deoxyadenosine + H2O -> 5'-deoxyribose + Adenine | cytosol | - | k141_18_10 | -
MNXR18583 | Reduced FMN + NADH + O2 <-> H+ + Barbiturate + 5,6-Dimethylbenzimidazole + D-Erythrose 4-phosphate + H2O + NAD+ | cytosol | - | - | -
Erythrose 4-phosphate dehydrogenase | D-Erythrose 4-phosphate + H2O + NAD+ <-> 4-Phospho-D-erythronate + 2 H+ + NADH | cytosol | 1.2.1.72 | k141_13_75 | -
Erythronate 4-phosphate (4per) dehydrogenase | 4-Phospho-D-erythronate + NAD+ <-> H+ + NADH + 2-Oxo-3-hydroxy-4-phosphobutanoate | cytosol | 1.1.1.290 | k141_12_14 | -
3-methyl-2-oxobutanoate hydroxymethyltransferase | 3-Methyl-2-oxobutanoate + H2O + 5,10-Methylenetetrahydrofolate -> 2-Dehydropantoate + 5,6,7,8-Tetrahydrofolate | cytosol | 2.1.2.11 | - | -
2-dehydropantoate 2-reductase | 2-Dehydropantoate + H+ + NADPH -> NADP+ + (R)-Pantoate | cytosol | 1.1.1.169 | k141_27_1 | -
Pantothenate synthase | Beta-Alanine + ATP + (R)-Pantoate -> AMP + H+ + (R)-Pantothenate + Diphosphate | cytosol | 6.3.2.1 | k141_33_23 | -
Pantothenate kinase | ATP + (R)-Pantothenate -> D-4'-Phosphopantothenate + ADP + H+ | cytosol | 2.7.1.33 | k141_76_45 | -
Phosphopantothenate-cysteine ligase | D-4'-Phosphopantothenate + CTP + L-Cysteine -> N-((R)-4-Phosphopantothenoyl)-L-cysteine + CMP + H+ + Diphosphate | cytosol | 6.3.2.5 | k141_76_39 | -
Phosphopantothenoylcysteine decarboxylase | N-((R)-4-Phosphopantothenoyl)-L-cysteine + H+ -> CO2 + Pantetheine 4'-phosphate | cytosol | 4.1.1.36 | k141_76_39 | -
Pantetheine-phosphate adenylyltransferase | ATP + H+ + Pantetheine 4'-phosphate -> Dephospho-CoA + Diphosphate | cytosol | 2.7.7.3 | k141_19_6 | -
Dephospho-CoA kinase | ATP + Dephospho-CoA -> ADP + CoA + H+ | cytosol | 2.7.1.24 | k141_71_24 | -
Quinolinate synthase | Dihydroxyacetone phosphate + Iminoaspartate -> 2 H2O + Phosphate + Quinolinate | cytosol | 2.5.1.72 | - | -
Nicotinate-nucleotide diphosphorylase (carboxylating) | 2 H+ + 5-Phospho-alpha-D-ribose 1-diphosphate + Quinolinate -> CO2 + Nicotinate D-ribonucleotide + Diphosphate | cytosol | 2.4.2.19 | - | -
O-succinylbenzoate-CoA synthase | 2-Succinyl-6-hydroxy-2,4-cyclohexadiene-1-carboxylate -> H2O + O-Succinylbenzoate | cytosol | 4.2.1.113 | - | -
O-succinylbenzoate-CoA ligase | ATP + CoA + O-Succinylbenzoate -> AMP + Diphosphate + O-Succinylbenzoyl-CoA | cytosol | 6.2.1.26 | - | -
Naphthoate synthase | O-Succinylbenzoyl-CoA -> CoA + 1,4-Dihydroxy-2-naphthoate | cytosol | 4.1.3.36 | k141_67_9 | -
Pyridoxine 5-phosphate phosphatase | H2O + Pyridoxine 5'-phosphate -> Phosphate + Pyridoxine | cytosol | 3.1.3.74 | k141_57_182 | -
Pyridoxine kinase | ATP + Pyridoxine -> ADP + H+ + Pyridoxine 5'-phosphate | cytosol | 2.7.1.35 | - | -